# Cardiolipin Biosynthesis CL(i-12:0/15:0/i-24:0/25:0) (SMP0679954)

Organism: Rattus norvegicus
Category: Metabolite Pathway / Metabolic
Propagated by homology from SMP0232618

## Summary
Cardiolipin (CL) is an important component of the inner mitochondrial membrane where it constitutes about 20% of the total lipid composition. It is essential for the optimal function of numerous enzymes that are involved in mitochondrial energy metabolism (Wikipedia). Cardiolipin biosynthesis occurs mainly in the mitochondria, but there also exists an alternative synthesis route for CDP-diacylglycerol that takes place in the endoplasmic reticulum. This second route may supplement this pathway. All membrane-localized enzymes are coloured dark green in the image. First, dihydroxyacetone phosphate (or glycerone phosphate) from glycolysis is used by the cytosolic enzyme glycerol-3-phosphate dehydrogenase [NAD(+)] to synthesize sn-glycerol 3-phosphate. Second, the mitochondrial outer membrane enzyme glycerol-3-phosphate acyltransferase esterifies an acyl-group to the sn-1 position of sn-glycerol 3-phosphate to form 1-acyl-sn-glycerol 3-phosphate (lysophosphatidic acid or LPA). Third, the enzyme 1-acyl-sn-glycerol-3-phosphate acyltransferase converts LPA into phosphatidic acid (PA or 1,2-diacyl-sn-glycerol 3-phosphate) by esterifying an acyl-group to the sn-2 position of the glycerol backbone. PA is then transferred to the inner mitochondrial membrane to continue cardiolipin synthesis. Fourth, magnesium-dependent phosphatidate cytidylyltransferase catalyzes the conversion of PA into CDP-diacylglycerol. Fifth, CDP-diacylglycerol--glycerol-3-phosphate 3-phosphatidyltransferase synthesizes phosphatidylglycerophosphate (PGP). Sixth, phosphatidylglycerophosphatase and protein-tyrosine phosphatase dephosphorylates PGP to form phosphatidylglycerol (PG). Last, cardiolipin synthase catalyzes the synthesis of cardiolipin by transferring a phosphatidyl group from a second CDP-diacylglycerol to PG. It requires a divalent metal cation cofactor.

## References
PMID 15057822, PMID 22673903, PMID 15489334, PMID 15632090